Cardiolipin Biosynthesis CL(13:0/a-13:0/22:0/a-25:0) (PW197868)

Organism: Homo sapiens
Category: Metabolic

Summary:
Cardiolipin (CL) is an important component of the inner mitochondrial membrane where it constitutes about 20% of the total lipid composition. It is essential for the optimal function of numerous enzymes that are involved in mitochondrial energy metabolism (Wikipedia). Cardiolipin biosynthesis occurs mainly in the mitochondria, but there also exists an alternative synthesis route for CDP-diacylglycerol that takes place in the endoplasmic reticulum. This second route may supplement this pathway. All membrane-localized enzymes are coloured dark green in the image. First, dihydroxyacetone phosphate (or glycerone phosphate) from glycolysis is used by the cytosolic enzyme glycerol-3-phosphate dehydrogenase [NAD(+)] to synthesize sn-glycerol 3-phosphate. Second, the mitochondrial outer membrane enzyme glycerol-3-phosphate acyltransferase esterifies an acyl-group to the sn-1 position of sn-glycerol 3-phosphate to form 1-acyl-sn-glycerol 3-phosphate (lysophosphatidic acid or LPA). Third, the enzyme 1-acyl-sn-glycerol-3-phosphate acyltransferase converts LPA into phosphatidic acid (PA or 1,2-diacyl-sn-glycerol 3-phosphate) by esterifying an acyl-group to the sn-2 position of the glycerol backbone. PA is then transferred to the inner mitochondrial membrane to continue cardiolipin synthesis. Fourth, magnesium-dependent phosphatidate cytidylyltransferase catalyzes the conversion of PA into CDP-diacylglycerol. Fifth, CDP-diacylglycerol--glycerol-3-phosphate 3-phosphatidyltransferase synthesizes phosphatidylglycerophosphate (PGP). Sixth, phosphatidylglycerophosphatase and protein-tyrosine phosphatase dephosphorylates PGP to form phosphatidylglycerol (PG). Last, cardiolipin synthase catalyzes the synthesis of cardiolipin by transferring a phosphatidyl group from a second CDP-diacylglycerol to PG. It requires a divalent metal cation cofactor.

References:
PMID 16678169, PMID 21173190, PMID 22409430, PMID 16460752